# Sulfur cycle - Alkalicoccus halolimnae
KEGG pathway ahal01320
Organism: Alkalicoccus halolimnae (Prokaryotes > Bacteria > Bacilli > Alkalicoccus)
Genes are placed on KEGG's reference pathway by orthology. The organism may not use every step.
Class: Pathway map

Assimilatory sulfate reduction, sulfate => H2S (module M00176, complete in this genome)
1. Sulfate => Adenylyl sulfate. ATP + Sulfate <=> Diphosphate + Adenylyl sulfate (R00529, EC 2.7.7.4). Catalysed by bifunctional enzyme CysN/CysC: cysC (FTX54_014695); sulfate adenylyltransferase subunit 2: cysD (FTX54_014700); sulfate adenylyltransferase: sat (FTX54_016460).
2. Adenylyl sulfate => 3'-Phosphoadenylyl sulfate. ATP + Adenylyl sulfate <=> ADP + 3'-Phosphoadenylyl sulfate (R00509, EC 2.7.1.25). Catalysed by adenylylsulfate kinase: cysC (FTX54_016450); bifunctional enzyme CysN/CysC: cysC.
3. 3'-Phosphoadenylyl sulfate => Sulfite. Thioredoxin + 3'-Phosphoadenylyl sulfate <=> Thioredoxin disulfide + Sulfite + Adenosine 3',5'-bisphosphate (R02021, EC 1.8.4.8). Catalysed by phosphoadenosine phosphosulfate reductase: FTX54_016445.
4. Sulfite => Hydrogen sulfide. Hydrogen sulfide + 3 NADP+ + 3 H2O <=> Sulfite + 3 NADPH + 3 H+ (R00858, EC 1.8.1.2). Catalysed by sulfite reductase (NADPH) flavoprotein alpha-component: FTX54_016425; sulfite reductase (NADPH) hemoprotein beta-component: cysI (FTX54_016420).

Further reactions
* Hydrogen sulfide => L-Cysteine. O-Acetyl-L-serine + Hydrogen sulfide <=> L-Cysteine + Acetate (R00897, EC 2.5.1.47). Catalysed by cysteine synthase: cysK (FTX54_000370), cysK (FTX54_013125).

Modules complete in this genome
* Cysteine biosynthesis, serine => cysteine (M00021)
* Assimilatory sulfate reduction, sulfate => H2S (M00176)
